Carboxydothermus_hydrogenoformans_Z-2901_SEED_model (yw595/SEED): Sialic Acid Metabolism
Organism: Carboxydothermus hydrogenoformans
4 reactions and 3 genes.

- Acetyl-CoA + D-Glucosamine1-phosphate => CoA + H+ + N-Acetyl-D-glucosamine1-phosphate in the cytosol. Acetyl-CoA:D-glucosamine-1-phosphate N-acetyltransferase (EC 2.3.1.4), encoded by peg.1011.
- UTP + N-Acetyl-D-glucosamine1-phosphate <=> PPi + UDP-N-acetylglucosamine in the cytosol. UTP:N-acetyl-alpha-D-glucosamine-1-phosphate uridylyltransferase (EC 2.7.7.23), encoded by peg.1011.
- UDP-N-acetylglucosamine <=> UDP-N-acetyl-D-mannosamine in the cytosol. UDP-N-acetyl-D-glucosamine 2-epimerase (EC 5.1.3.14), encoded by peg.1821.
- D-Glucosamine1-phosphate <=> D-Glucosamine phosphate in the cytosol. D-Glucosamine 1-phosphate 1,6-phosphomutase (EC 5.4.2.2), encoded by peg.1696.